AGORA2 Bacillus cereus MC67: Vitamin B12 metabolism
Organism: Bacillus cereus MC67
11 reactions and 8 genes.

reaction | equation | compartment | EC | gene rule | PMID
CBIAT: Cobinamide adenyltransferase | ATP + Cobinamide + H+ ⇌ Adenosyl cobinamide + triphosphate(5-) | cytosol | 2.5.1.17 | - | -
ADOCBIK: Adenosyl cobinamide kinase | Adenosyl cobinamide + ATP → Adenosyl cobinamide phosphate + ADP + H+ | cytosol | 2.7.1.156 | - | -
ACBIPGT: Adenosyl cobinamide phosphate guanyltransferase | Adenosyl cobinamide phosphate + GTP + H+ → Adenosine-GDP-cobinamide + Diphosphate | cytosol | 2.7.1.156 | - | -
ADOCBLS: Adenosylcobalamin 5-phosphate synthase | Adenosine-GDP-cobinamide + N1-(alpha-D-ribosyl)-5,6-dimethylbenzimidazole → Adenosylcobalamin + GMP + H+ | cytosol | 3.1.3.73 | - | -
CPPPGO2: Oxygen Independent coproporphyrinogen-III oxidase | 2 S-Adenosyl-L-methionine + Coproporphyrinogen III → 2 CO2 + 2 5-Deoxyadenosine + 2 L-methionine + Protoporphyrinogen IX | cytosol | 1.3.99.22 | II3_RS07010 | -
CYRDAAT: cob(I)yrinic acid a,c-diamide adenosyltransferase | ATP + Cob(I)yrinate a,c diamide + H+ → Adenosyl cobyrinate diamide + triphosphate(5-) | cytosol | 2.5.1.17 | 1053219.3.878_30.peg | -
RZ5PP: alpha-ribazole 5-phosphate phosphatase | N1-(5-Phospho-alpha-D-ribosyl)-5,6-dimethylbenzimidazole + H2O → phosphate + N1-(alpha-D-ribosyl)-5,6-dimethylbenzimidazole | cytosol | 3.1.3.- | - | -
UPP3MT3: S adenosyl L methionine uroporphyrinogen III C methyltransferase | S-Adenosyl-L-methionine + Uroporphyrinogen III ⇌ S-Adenosyl-L-homocysteine + H+ + Precorrin 1 | cytosol | - | II3_RS04400 or II3_RS01350 | -
P1CM: S adenosyl L methionine precorrin 1 C methyltransferase | S-Adenosyl-L-methionine + Precorrin 1 ⇌ S-Adenosyl-L-homocysteine + dihydrosirohydrochlorin | cytosol | - | II3_RS01350 or II3_RS04400 | -
SHCHD2: sirohydrochlorin dehydrogenase (NAD) | dihydrosirohydrochlorin + NAD+ → H+ + NADH + sirohydrochlorin | cytosol | 1.3.1.76, 2.1.1.107 | 1053219.3.280_2.peg or 1053219.3.282_1.peg or 1053219.3.931_1.peg or 1053219.3.933_2.peg | -
SHCHF: sirohydrochlorin ferrochelatase | Fe2+ + sirohydrochlorin → 3 H+ + Siroheme | cytosol | 2.1.1.107, 1.3.1.76, 4.99.1.4 | - | -

Genes: II3_RS07010, 1053219.3.878_30.peg, II3_RS01350, II3_RS04400, 1053219.3.280_2.peg, 1053219.3.282_1.peg, 1053219.3.931_1.peg, 1053219.3.933_2.peg